Histidine metabolism in Negativibacillus massiliensis (metagenomic species pangenome msp_0203)
Subsystem of Gut microbiome atlas model msp_0203, a genome-scale metabolic model of Negativibacillus massiliensis (metagenomic species pangenome msp_0203). It holds 8 reactions.
The model file names no subsystems; reactions are grouped by the subsystem or pathway that their identifiers have in BiGG, VMH, KEGG or MetaCyc, so a group may be only a fragment of its pathway.

reaction | equation | compartment | EC | gene rule | PMID
rxn00867: L-Histidine ammonia-lyase | L-Histidine ⇌ NH3 + Urocanate | cytosol | 4.3.1.3 | - | -
rxn01642: 4-imidazolone-5-propanoate amidohydrolase | H2O + 4-Imidazolone-5-propanoate → N-Formimino-L-glutamate | cytosol | 3.5.2.7 | - | -
rxn01641: 5-Formiminotetrahydrofolate:L-glutamate N-formiminotransferase | L-Glutamate + 5-Formiminotetrahydrofolate ⇌ Tetrahydrofolate + N-Formimino-L-glutamate | cytosol | 2.1.2.5 | - | -
rxn02085: 4,5-Dihydro-4-oxo-5-imidazolepropanoate hydro-lyase | 4-Imidazolone-5-propanoate → H2O + Urocanate | cytosol | 4.2.1.49 | - | -
rxn02160: L-Histidinol-phosphate phosphohydrolase | H2O + L-histidinol-phosphate → Phosphate + H+ + L-Histidinol | cytosol | 3.1.3.15 | - | -
rxn02320: 5-Amino-2-oxopentanoate:2-oxoglutarate aminotransferase | 2-Oxoglutarate + L-histidinol-phosphate ⇌ L-Glutamate + imidazole acetol-phosphate | cytosol | 2.6.1.9 | - | -
rxn03135: Imidazole-glycerol-3-phosphate synthase | L-Glutamine + phosphoribulosylformimino-AICAR-phosphate → L-Glutamate + H+ + D-erythro-imidazol-glycerol-phosphate + AICAR | cytosol | 2.4.2.-, 4.1.3.-, 4.3.2.10 | - | -
rxn02473: D-erythro-1-(Imidazol-4-yl)glycerol 3-phosphate hydro-lyase | D-erythro-imidazol-glycerol-phosphate → H2O + imidazole acetol-phosphate | cytosol | 4.2.1.19 | - | -